One subsystem of AGORA2 Actinobacillus pleuropneumoniae serovar 13 str N273, a genome-scale metabolic model of Actinobacillus pleuropneumoniae serovar 13 str N273, version 2.01: 14 reactions and 13 genes.

1. 3,4-Dihydroxy-2-butanone-4-phosphate synthase, EC 4.1.99.12
   D-ribulose 5-phosphate(2-) => 3,4-dihydroxy-2-butanone 4-phosphate + Formate + H+  (cytosol)
   Genes: 754262.3.412_6.peg
   MetaNetX MNXR26412

2. riboflavin synthase, EC 2.5.1.9
   4-(1-D-Ribitylamino)-5-aminouracil + 3,4-dihydroxy-2-butanone 4-phosphate => 6,7-Dimethyl-8-(1-D-ribityl)lumazine + 2 H2O + phosphate  (cytosol)
   Genes: 754262.3.413_8.peg
   MetaNetX MNXR82301

3. riboflavin synthase, EC 2.5.1.9
   2 6,7-Dimethyl-8-(1-D-ribityl)lumazine => 4-(1-D-Ribitylamino)-5-aminouracil + Riboflavin  (cytosol)
   Genes: 754262.3.411_10.peg
   MetaNetX MNXR84099

4. Riboflavin Kinase, EC 2.7.1.26
   ATP + Riboflavin => ADP + FMN + H+  (cytosol)
   Genes: 754262.3.54_17_19.peg
   KEGG R00549; MetaNetX MNXR103429

5. FMN Adenylyltransferase, EC 2.7.7.2
   ATP + FMN + H+ => FAD + Diphosphate  (cytosol)
   Genes: 754262.3.54_17_19.peg
   Rhea 17240; KEGG R00161; MetaNetX MNXR95501

6. FMN reductase, EC 1.5.1.29
   FMN + H+ + NADH => Reduced FMN + NAD+  (cytosol)
   Genes: WP_005602917.1
   MetaNetX MNXR69003

7. diaminohydroxyphosphoribosylaminopryrimidine deaminase (25drapp), EC 3.5.4.26
   2,5-Diamino-6-(ribosylamino)-4-(3H)-pyrimidinone 5-phosphate + H2O + H+ => 5-Amino-6-(5-phosphoribosylamino)uracil + Ammonium  (cytosol)
   Genes: 754262.3.410_2_5.peg

8. 5-amino-6-(5-phosphoribosylamino)uracil reductase, EC 1.1.1.193
   5-Amino-6-(5-phosphoribosylamino)uracil + H+ + NADPH => 5-Amino-6-(5-phosphoribitylamino)uracil + NADP+  (cytosol)
   Genes: 754262.3.410_2_5.peg
   MetaNetX MNXR745

9. pyrimidine phosphatase, EC 3.1.3.-
   5-Amino-6-(5-phosphoribitylamino)uracil + H2O => 4-(1-D-Ribitylamino)-5-aminouracil + phosphate  (cytosol)
   MetaNetX MNXR4352

10. Ferroxidase, EC 1.16.3.1
   4 Fe2+ + 4 H+ + O2 => 4 Fe3+ + 2 H2O  (cytosol)
   Genes: APPSER13_RS07820
   MetaNetX MNXR2250

11. GTP cyclohydrolase II, EC 3.5.4.25
   GTP + 3 H2O => 2,5-Diamino-6-hydroxy-4-(5-phosphoribosylamino)-pyrimidine + Formate + 2 H+ + Diphosphate  (cytosol)
   Genes: 754262.3.412_6.peg
   MetaNetX MNXR2835

12. diaminohydroxyphosphoribosylaminopyrimidine deaminase, EC 3.5.4.26
   2,5-Diamino-6-hydroxy-4-(5-phosphoribosylamino)-pyrimidine + H2O + H+ => 5-Amino-6-(5-phosphoribosylamino)uracil + Ammonium  (cytosol)
   Genes: APPSER13_RS01985 and APPSER13_RS01985
   MetaNetX MNXR82287

13. GTP diphosphokinase, EC 2.7.6.5
   ATP + GTP => AMP + Guanosine 3-diphosphate 5-triphosphate + H+  (cytosol)
   Genes: APPSER13_RS02100 or APPSER13_RS09655 or WP_005600509.1
   MetaNetX MNXR69192

14. 5-Nucleotidase (dTMP), EC 3.1.3.35, 3.1.3.5, 3.1.3.89
   H2O + NMN => phosphate + N-Ribosylnicotinamide  (cytosol)
   Genes: APPSER13_RS09235 or APPSER13_RS04165
   MetaNetX MNXR15016

Subsystem: Vitamin B2 metabolism